One subsystem of KBase model GCF_000192865.1, a genome-scale metabolic model of Marinomonas mediterranea MMB-1: 3 reactions and 6 genes.
The model file names no subsystems; reactions are grouped by the subsystem or pathway that their identifiers have in BiGG, VMH, KEGG or MetaCyc, so a group may be only a fragment of its pathway.

1. fumarate reductase, EC 1.3.99.1
   Fumarate + 2-Demethylmenaquinol 8 <-> Succinate + 2-Demethylmenaquinone 8  (cytosol)
   Genes: MARME_RS07590 or (MARME_RS01065 and MARME_RS07585 and MARME_RS07580) or (MARME_RS07595 and MARME_RS07590)

2. fumarate reductase, EC 1.3.99.1
   Fumarate + Menaquinol 8 <-> Succinate + Menaquinone 8  (cytosol)
   Genes: MARME_RS07590 or (MARME_RS01065 and MARME_RS07585 and MARME_RS07580) or (MARME_RS07595 and MARME_RS07590)

3. Malate dehydrogenase (menaquinone 8 as acceptor), EC 1.1.99.16
   L-Malate + Menaquinone 8 -> Oxaloacetate + Menaquinol 8  (cytosol)
   Genes: MARME_RS03270

Subsystem: Citric Acid Cycle